One subsystem of AGORA 1.03 Enterobacter hormaechei YT3, a genome-scale metabolic model of Enterobacter hormaechei YT3: 13 reactions and 12 genes.

1. Erythrose 4-phosphate dehydrogenase, EC 1.2.1.72
   D-Erythrose 4-phosphate + H2O + NAD+ <=> 4-Phospho-D-erythronate + 2 H+ + NADH  (cytosol)
   Genes: (g.31510.CDS.2195 or g.31510.CDS.2206) or g.31510.CDS.3148

2. Erythronate 4-phosphate (4per) dehydrogenase, EC 1.1.1.290
   4-Phospho-D-erythronate + NAD+ <=> H+ + NADH + 2-Oxo-3-hydroxy-4-phosphobutanoate  (cytosol)
   Genes: g.31510.CDS.1393

3. O-Phospho-4-hydroxy-L-threonine:2-oxoglutarate aminotransferase, EC 2.6.1.52
   L-glutamate(1-) + 2-Oxo-3-hydroxy-4-phosphobutanoate <=> 2-Oxoglutarate + O-Phospho-4-hydroxy-L-threonine  (cytosol)
   Genes: g.31510.CDS.3835

4. 4-Hydroxy-L-threonine synthase, EC 4.2.3, 4.2.3.1
   H2O + O-Phospho-4-hydroxy-L-threonine => 4-Hydroxy-L-threonine + phosphate  (cytosol)
   Genes: g.31510.CDS.331

5. NAD-dependent threonine 4-phosphate dehydrogenase
   NAD+ + O-Phospho-4-hydroxy-L-threonine <=> 2-Amino-3-oxo-4-phosphonooxybutyrate + H+ + NADH  (cytosol)
   Genes: g.31510.CDS.631 or g.31510.CDS.631

6. 4-hydroxythreonine-4-phosphate dehydrogenase
   2-Amino-3-oxo-4-phosphonooxybutyrate + H+ => 3-Amino-2-oxopropyl phosphate + CO2  (cytosol)
   Genes: g.31510.CDS.631

7. pyridoxine 5-phosphate synthase
   3-Amino-2-oxopropyl phosphate + 1-deoxy-D-xylulose 5-phosphate => 2 H2O + H+ + Pyridoxine 5-phosphate + phosphate  (cytosol)
   Genes: g.31510.CDS.3968

8. Pyridoxine 5-Phosphate Oxidase
   O2 + Pyridoxine 5-phosphate => Hydrogen peroxide + Pyridoxal 5-phosphate  (cytosol)
   Genes: g.31510.CDS.2329

9. pyridoxine 5-phosphate oxidase (anaerboic
   NAD+ + Pyridoxine 5-phosphate => H+ + NADH + Pyridoxal 5-phosphate  (cytosol)

10. Pyridoxamine Kinase, EC 2.7.1.35
   ATP + Pyridoxamine => ADP + H+ + Pyridoxamine 5-phosphate  (cytosol)
   Genes: (g.31510.CDS.2832 or g.31510.CDS.1293) or g.31510.CDS.316

11. Pyridoxamine 5-Phosphate Oxidase
   H2O + O2 + Pyridoxamine 5-phosphate => Hydrogen peroxide + Ammonium + Pyridoxal 5-phosphate  (cytosol)
   Genes: g.31510.CDS.2329

12. Pyridoxal Kinase, EC 2.7.1.35
   ATP + Pyridoxal => ADP + H+ + Pyridoxal 5-phosphate  (cytosol)
   Genes: (g.31510.CDS.2832 or g.31510.CDS.1293) or g.31510.CDS.316

13. Pyridoxine Kinase, EC 2.7.1.35
   ATP + Pyridoxine => ADP + H+ + Pyridoxine 5-phosphate  (cytosol)
   Genes: (g.31510.CDS.2832 or g.31510.CDS.1293) or g.31510.CDS.316

Subsystem: Vitamin B6 metabolism